# Biosynthesis of cofactors - Helicobacter cetorum MIT 99-5656
KEGG pathway hcm01240
Organism: Helicobacter cetorum MIT 99-5656 (Prokaryotes > Bacteria > Campylobacterota > Helicobacter)
The steps and any description are KEGG's general ones. This genome's genes are matched to them by orthology.
Class: Pathway map

## Heme biosynthesis, plants and bacteria, glutamate => heme (module M00121, complete in this genome)
Step 1: L-Glutamate => L-Glutamyl-tRNA(Glu). tRNA(Glu) + L-Glutamate + ATP <=> L-Glutamyl-tRNA(Glu) + Diphosphate + AMP (R05578, EC 6.1.1.17, 6.1.1.24). Catalysed by glutamyl-tRNA synthetase: gltX (HCD_05965); nondiscriminating glutamyl-tRNA synthetase: HCD_06780.
Step 2: L-Glutamyl-tRNA(Glu) => (S)-4-Amino-5-oxopentanoate. L-Glutamyl-tRNA(Glu) + NADPH + H+ <=> (S)-4-Amino-5-oxopentanoate + tRNA(Glu) + NADP+ (R04109, EC 1.2.1.70). Catalysed by glutamyl-tRNA reductase: hemA (HCD_06215).
Step 3: (S)-4-Amino-5-oxopentanoate => 5-Aminolevulinate. 5-Aminolevulinate <=> (S)-4-Amino-5-oxopentanoate (R02272, EC 5.4.3.8). Catalysed by glutamate-1-semialdehyde 2,1-aminomutase: HCD_07150.
Step 4: 5-Aminolevulinate => Porphobilinogen. 2 5-Aminolevulinate <=> Porphobilinogen + 2 H2O (R00036, EC 4.2.1.24). Catalysed by porphobilinogen synthase: HCD_03110.
Step 5: Porphobilinogen => Hydroxymethylbilane. 4 Porphobilinogen + H2O <=> Hydroxymethylbilane + 4 Ammonia (R00084, EC 2.5.1.61). Catalysed by hydroxymethylbilane synthase: hemC (HCD_06205).
Step 6: Hydroxymethylbilane => Uroporphyrinogen III. Hydroxymethylbilane <=> Uroporphyrinogen III + H2O (R03165, EC 4.2.1.75). Catalysed by uroporphyrinogen-III synthase: hemD (HCD_07695).
Step 7: Uroporphyrinogen III => Coproporphyrinogen III. Uroporphyrinogen III <=> Coproporphyrinogen III + 4 CO2 (R03197, EC 4.1.1.37). Catalysed by uroporphyrinogen decarboxylase: hemE (HCD_01235).
Step 8: Coproporphyrinogen III => Protoporphyrinogen IX. Coproporphyrinogen III + 2 S-Adenosyl-L-methionine <=> Protoporphyrinogen IX + 2 CO2 + 2 L-Methionine + 2 5'-Deoxyadenosine (R06895, EC 1.3.98.3). Catalysed by oxygen-independent coproporphyrinogen III oxidase: HCD_05260.
Step 9: Protoporphyrinogen IX => Protoporphyrin. Protoporphyrinogen IX + 3 Acceptor <=> Protoporphyrin + 3 Reduced acceptor (R12605, EC 1.3.99.-). Catalysed by protoporphyrinogen IX oxidase: HCD_04360.
Step 10: Protoporphyrin => Heme. Protoporphyrin + Fe2+ <=> Heme + 2 H+ (R00310, EC 4.98.1.1). Catalysed by protoporphyrin/coproporphyrin ferrochelatase: hemH (HCD_07525).

## Pyrimidine ribonucleotide biosynthesis, UMP => UDP/UTP,CDP/CTP (module M00052, complete in this genome)
Step 1: UMP <=> UDP. ATP + UMP <=> ADP + UDP (R00158, EC 2.7.4.22). Catalysed by uridylate kinase: pyrH (HCD_07005).
Step 2: UDP <=> UTP. ATP + UDP <=> ADP + UTP (R00156, EC 2.7.4.6). Catalysed by nucleoside-diphosphate kinase: ndk (HCD_00275).
Step 3: UTP => CTP. ATP + UTP + Ammonia <=> ADP + Orthophosphate + CTP (R00571, EC 6.3.4.2). Catalysed by CTP synthase: pyrG (HCD_02090). Alternatively: ATP + UTP + L-Glutamine + H2O <=> ADP + Orthophosphate + CTP + L-Glutamate (R00573, EC 6.3.4.2). Catalysed by CTP synthase: pyrG.
Step 4: CTP <=> CDP. ATP + CDP <=> ADP + CTP (R00570, EC 2.7.4.6). Catalysed by nucleoside-diphosphate kinase: ndk.

## Coenzyme A biosynthesis, pantothenate => CoA (module M00120, complete in this genome)
Step 1: Pantothenate => D-4'-Phosphopantothenate. ATP + Pantothenate <=> ADP + D-4'-Phosphopantothenate (R03018, EC 2.7.1.33). Catalysed by type III pantothenate kinase: HCD_01785.
Step 2: D-4'-Phosphopantothenate => (R)-4'-Phosphopantothenoyl-L-cysteine. CTP + D-4'-Phosphopantothenate + L-Cysteine <=> CMP + Diphosphate + (R)-4'-Phosphopantothenoyl-L-cysteine (R04231, EC 6.3.2.5). Catalysed by phosphopantothenoylcysteine decarboxylase / phosphopantothenate---cysteine ligase: HCD_01655.
Step 3: (R)-4'-Phosphopantothenoyl-L-cysteine => Pantetheine 4'-phosphate. (R)-4'-Phosphopantothenoyl-L-cysteine <=> Pantetheine 4'-phosphate + CO2 (R03269, EC 4.1.1.36). Catalysed by phosphopantothenoylcysteine decarboxylase / phosphopantothenate---cysteine ligase: HCD_01655.
Step 4: Pantetheine 4'-phosphate => Dephospho-CoA. ATP + Pantetheine 4'-phosphate <=> Diphosphate + Dephospho-CoA (R03035, EC 2.7.7.3). Catalysed by pantetheine-phosphate adenylyltransferase: coaD (HCD_04315).
Step 5: Dephospho-CoA => CoA. ATP + Dephospho-CoA <=> ADP + CoA (R00130, EC 2.7.1.24). Catalysed by dephospho-CoA kinase: coaE (HCD_01610).

## Biotin biosynthesis, pimeloyl-ACP/CoA => biotin (module M00123, complete in this genome)
Step 1: Pimeloyl-[acyl-carrier protein] => 8-Amino-7-oxononanoate. Pimeloyl-[acyl-carrier protein] + L-Alanine <=> 8-Amino-7-oxononanoate + Acyl-carrier protein + CO2 (R10124, EC 2.3.1.47). Catalysed by 8-amino-7-oxononanoate synthase: HCD_01260.
Step 2: New starting compound: Pimeloyl-CoA => 8-Amino-7-oxononanoate. Pimeloyl-CoA + L-Alanine <=> 8-Amino-7-oxononanoate + CoA + CO2 (R03210, EC 2.3.1.47). Catalysed by 8-amino-7-oxononanoate synthase: HCD_01260.
Step 3: 8-Amino-7-oxononanoate => 7,8-Diaminononanoate. S-Adenosyl-L-methionine + 8-Amino-7-oxononanoate <=> S-Adenosyl-4-methylthio-2-oxobutanoate + 7,8-Diaminononanoate (R03231, EC 2.6.1.62). Catalysed by adenosylmethionine---8-amino-7-oxononanoate aminotransferase: HCD_07010.
Step 4: 7,8-Diaminononanoate => Dethiobiotin. ATP + 7,8-Diaminononanoate + CO2 <=> ADP + Orthophosphate + Dethiobiotin (R03182, EC 6.3.3.3). Catalysed by dethiobiotin synthetase: HCD_00130.
Step 5: Dethiobiotin => Biotin. Dethiobiotin + Sulfur donor + 2 S-Adenosyl-L-methionine + 2 e- + 2 H+ <=> Biotin + 2 L-Methionine + 2 5'-Deoxyadenosine (R01078, EC 2.8.1.6). Catalysed by biotin synthase: HCD_04920.

## Molybdenum cofactor biosynthesis, GTP => molybdenum cofactor (module M00880, complete in this genome)
Step 1: GTP => (8S)-3',8-Cyclo-7,8-dihydroguanosine 5'-triphosphate. GTP + S-Adenosyl-L-methionine + Reduced acceptor <=> (8S)-3',8-Cyclo-7,8-dihydroguanosine 5'-triphosphate + 5'-Deoxyadenosine + L-Methionine + Acceptor (R09394, EC 4.1.99.22). Catalysed by GTP 3',8-cyclase: moaA (HCD_06940).
Step 2: (8S)-3',8-Cyclo-7,8-dihydroguanosine 5'-triphosphate => Precursor Z. (8S)-3',8-Cyclo-7,8-dihydroguanosine 5'-triphosphate + H2O <=> Precursor Z + Diphosphate (R11372, EC 4.6.1.17). Catalysed by cyclic pyranopterin monophosphate synthase: moaC (HCD_05640).
Step 3: Precursor Z => Molybdopterin. Precursor Z + 2 Thiocarboxy-[sulfur-carrier protein] <=> Molybdopterin + 2 Sulfur-carrier protein (R09395, EC 2.8.1.12). Catalysed by molybdopterin synthase catalytic subunit: HCD_05650.
Step 4: Molybdopterin => Adenylated molybdopterin. ATP + Molybdopterin <=> Diphosphate + Adenylated molybdopterin (R09726, EC 2.7.7.75). Catalysed by molybdopterin adenylyltransferase: mogA (HCD_05645).
Step 5: Adenylated molybdopterin => Molybdoenzyme molybdenum cofactor. Adenylated molybdopterin + Molybdate <=> Molybdoenzyme molybdenum cofactor + AMP + H2O (R09735, EC 2.10.1.1). Catalysed by molybdopterin molybdotransferase: HCD_03070, HCD_05660.

## Menaquinone biosynthesis, modified futalosine pathway (module M00931, complete in this genome)
Step 1: Chorismate => 3-[(1-Carboxyvinyl)oxy]benzoate. Chorismate <=> 3-[(1-Carboxyvinyl)oxy]benzoate + H2O (R10666, EC 4.2.1.151). Catalysed by chorismate dehydratase: HCD_06960.
Step 2: 3-[(1-Carboxyvinyl)oxy]benzoate => 6-Amino-6-deoxyfutalosine. S-Adenosyl-L-methionine + 3-[(1-Carboxyvinyl)oxy]benzoate + H2O <=> 6-Amino-6-deoxyfutalosine + L-Methionine + HCO3- (R10667, EC 2.5.1.120). Catalysed by aminodeoxyfutalosine synthase: HCD_05315.
Step 3: 6-Amino-6-deoxyfutalosine => Dehypoxanthine futalosine. 6-Amino-6-deoxyfutalosine + H2O <=> Dehypoxanthine futalosine + Adenine (R10668, EC 3.2.2.30). Catalysed by adenosylhomocysteine/aminodeoxyfutalosine nucleosidase: HCD_03510.
Step 4: Dehypoxanthine futalosine => Cyclic dehypoxanthine futalosine. Dehypoxanthine futalosine + S-Adenosyl-L-methionine <=> Cyclic dehypoxanthine futalosine + 5'-Deoxyadenosine + L-Methionine (R08588, EC 1.21.98.1). Catalysed by cyclic dehypoxanthinyl futalosine synthase: HCD_05305.
Step 5: Cyclic dehypoxanthine futalosine => 1,4-Dihydroxy-6-naphthoate. Cyclic dehypoxanthine futalosine <=> 1,4-Dihydroxy-6-naphthoate + Glycerone (R08589, EC 4.1.99.29). Catalysed by 5,8-dihydroxy-2-naphthoate synthase: HCD_03170.

## Adenine ribonucleotide biosynthesis, IMP => ADP,ATP (module M00049, complete in this genome)
Step 1: IMP => N6-(1,2-Dicarboxyethyl)-AMP. GTP + IMP + L-Aspartate <=> GDP + Orthophosphate + N6-(1,2-Dicarboxyethyl)-AMP (R01135, EC 6.3.4.4). Catalysed by adenylosuccinate synthase: HCD_02575.
Step 2: N6-(1,2-Dicarboxyethyl)-AMP => AMP. N6-(1,2-Dicarboxyethyl)-AMP <=> Fumarate + AMP (R01083, EC 4.3.2.2). Catalysed by adenylosuccinate lyase: HCD_08020.
Step 3: AMP => ADP. ATP + AMP <=> 2 ADP (R00127, EC 2.7.4.3). Catalysed by adenylate kinase: adk (HCD_05355).
Step 4: ADP => ATP. ATP + NDP <=> ADP + Nucleoside triphosphate (R00331, EC 2.7.4.6). Catalysed by nucleoside-diphosphate kinase: ndk.

## Pimeloyl-ACP biosynthesis, BioC-BioH pathway, malonyl-ACP => pimeloyl-ACP (module M00572, partly present)
Step 1: Malonyl-[acyl-carrier protein] => Malonyl-[acp] methyl ester. S-Adenosyl-L-methionine + Malonyl-[acyl-carrier protein] <=> S-Adenosyl-L-homocysteine + Malonyl-[acp] methyl ester (R09543, EC 2.1.1.197). Catalysed by malonyl-CoA O-methyltransferase: HCD_00380.
Step 2: Malonyl-[acp] methyl ester => 3-Ketoglutaryl-[acp] methyl ester. Malonyl-[acp] methyl ester + Malonyl-[acyl-carrier protein] <=> 3-Ketoglutaryl-[acp] methyl ester + CO2 + Acyl-carrier protein (R10115, EC 2.3.1.179). Catalysed by 3-oxoacyl-[acyl-carrier-protein] synthase II: HCD_01465.
Step 3: 3-Ketoglutaryl-[acp] methyl ester => 3-Hydroxyglutaryl-[acp] methyl ester. 3-Ketoglutaryl-[acp] methyl ester + NADPH + H+ <=> 3-Hydroxyglutaryl-[acp] methyl ester + NADP+ (R10116, EC 1.1.1.100). Catalysed by 3-oxoacyl-[acyl-carrier protein] reductase: fabG (HCD_01455).
Step 4: 3-Hydroxyglutaryl-[acp] methyl ester => Enoylglutaryl-[acp] methyl ester. 3-Hydroxyglutaryl-[acp] methyl ester <=> Enoylglutaryl-[acp] methyl ester + H2O (R10117, EC 4.2.1.59). Catalysed by 3-hydroxyacyl-[acyl-carrier-protein] dehydratase: fabZ (HCD_04815).
Step 5: Enoylglutaryl-[acp] methyl ester => Glutaryl-[acp] methyl ester. Enoylglutaryl-[acp] methyl ester + NADPH + H+ <=> Glutaryl-[acp] methyl ester + NADP+ (R10118, EC 1.3.1.10). Catalysed by enoyl-[acyl-carrier protein] reductase I: HCD_00290.
Step 6: Glutaryl-[acp] methyl ester => 3-Ketopimeloyl-[acp] methyl ester. Glutaryl-[acp] methyl ester + Malonyl-[acyl-carrier protein] <=> 3-Ketopimeloyl-[acp] methyl ester + CO2 + Acyl-carrier protein (R10119, EC 2.3.1.179). Catalysed by 3-oxoacyl-[acyl-carrier-protein] synthase II: HCD_01465.
Step 7: 3-Ketopimeloyl-[acp] methyl ester => 3-Hydroxypimeloyl-[acp] methyl ester. 3-Ketopimeloyl-[acp] methyl ester + NADPH + H+ <=> 3-Hydroxypimeloyl-[acp] methyl ester + NADP+ (R10120, EC 1.1.1.100). Catalysed by 3-oxoacyl-[acyl-carrier protein] reductase: fabG.
Step 8: 3-Hydroxypimeloyl-[acp] methyl ester => Enoylpimeloyl-[acp] methyl ester. 3-Hydroxypimeloyl-[acp] methyl ester <=> Enoylpimeloyl-[acp] methyl ester + H2O (R10121, EC 4.2.1.59). Catalysed by 3-hydroxyacyl-[acyl-carrier-protein] dehydratase: fabZ.
Step 9: Enoylpimeloyl-[acp] methyl ester => Pimeloyl-[acyl-carrier protein] methyl ester. Enoylpimeloyl-[acp] methyl ester + NADPH + H+ <=> Pimeloyl-[acyl-carrier protein] methyl ester + NADP+ (R10122, EC 1.3.1.10). Catalysed by enoyl-[acyl-carrier protein] reductase I: HCD_00290.
Step 10: Pimeloyl-[acyl-carrier protein] methyl ester => Pimeloyl-[acyl-carrier protein]. Reaction R09725. No gene is listed for this step.

## Riboflavin biosynthesis, plants and bacteria, GTP => riboflavin/FMN/FAD (module M00125, partly present)
Step 1: GTP => 2,5-Diamino-6-(5-phospho-D-ribosylamino)pyrimidin-4(3H)-one. GTP + 4 H2O <=> Formate + 2,5-Diamino-6-(5-phospho-D-ribosylamino)pyrimidin-4(3H)-one + 2 Orthophosphate (R00425, EC 3.5.4.25). Catalysed by GTP cyclohydrolase II: ribA (HCD_05665); 3,4-dihydroxy 2-butanone 4-phosphate synthase / GTP cyclohydrolase II: HCD_05675.
Step 2: 2,5-Diamino-6-(5-phospho-D-ribosylamino)pyrimidin-4(3H)-one => 5-Amino-6-(5'-phosphoribosylamino)uracil. 2,5-Diamino-6-(5-phospho-D-ribosylamino)pyrimidin-4(3H)-one + H2O <=> 5-Amino-6-(5'-phosphoribosylamino)uracil + Ammonia (R03459, EC 3.5.4.26). Catalysed by diaminohydroxyphosphoribosylaminopyrimidine deaminase / 5-amino-6-(5-phosphoribosylamino)uracil reductase: HCD_04485.
Step 3: 5-Amino-6-(5'-phosphoribosylamino)uracil => 5-Amino-6-(5'-phospho-D-ribitylamino)uracil. 5-Amino-6-(5'-phospho-D-ribitylamino)uracil + NADP+ <=> 5-Amino-6-(5'-phosphoribosylamino)uracil + NADPH + H+ (R03458, EC 1.1.1.193). Catalysed by diaminohydroxyphosphoribosylaminopyrimidine deaminase / 5-amino-6-(5-phosphoribosylamino)uracil reductase: HCD_04485.
Step 4: 5-Amino-6-(5'-phospho-D-ribitylamino)uracil => 5-Amino-6-(1-D-ribitylamino)uracil. Reaction R07280. No gene is listed for this step.
Step 5: New starting compound: D-Ribulose 5-phosphate => L-3,4-Dihydroxybutan-2-one 4-phosphate. D-Ribulose 5-phosphate <=> L-3,4-Dihydroxybutan-2-one 4-phosphate + Formate (R07281, EC 4.1.99.12). Catalysed by 3,4-dihydroxy 2-butanone 4-phosphate synthase / GTP cyclohydrolase II: HCD_05675.
Step 6: 5-Amino-6-(1-D-ribitylamino)uracil + L-3,4-Dihydroxybutan-2-one 4-phosphate => 6,7-Dimethyl-8-(D-ribityl)lumazine. 5-Amino-6-(1-D-ribitylamino)uracil + L-3,4-Dihydroxybutan-2-one 4-phosphate <=> 6,7-Dimethyl-8-(D-ribityl)lumazine + 2 H2O + Orthophosphate (R04457, EC 2.5.1.78). Catalysed by 6,7-dimethyl-8-ribityllumazine synthase: ribH (HCD_00010).
Step 7: 6,7-Dimethyl-8-(D-ribityl)lumazine => Riboflavin. 2 6,7-Dimethyl-8-(D-ribityl)lumazine <=> Riboflavin + 5-Amino-6-(1-D-ribitylamino)uracil (R00066, EC 2.5.1.9). Catalysed by riboflavin synthase: HCD_03705.
Step 8: Riboflavin => FMN. ATP + Riboflavin <=> ADP + FMN (R00549, EC 2.7.1.26). Catalysed by riboflavin kinase / FMN adenylyltransferase: HCD_06440.
Step 9: FMN => FAD. ATP + FMN <=> Diphosphate + FAD (R00161, EC 2.7.7.2). Catalysed by riboflavin kinase / FMN adenylyltransferase: HCD_06440.

## De novo pyrimidine biosynthesis, glutamine (+ PRPP) => UMP (module M00051, partly present)
Step 1: L-Glutamine => Carbamoyl phosphate. 2 ATP + L-Glutamine + HCO3- + H2O <=> 2 ADP + Orthophosphate + L-Glutamate + Carbamoyl phosphate (R00575, EC 6.3.5.5). Catalysed by carbamoyl-phosphate synthase large subunit: carB (HCD_05865); carbamoyl-phosphate synthase small subunit: HCD_03330.
Step 2: Carbamoyl phosphate => N-Carbamoyl-L-aspartate. Carbamoyl phosphate + L-Aspartate <=> Orthophosphate + N-Carbamoyl-L-aspartate (R01397, EC 2.1.3.2). Catalysed by aspartate carbamoyltransferase catalytic subunit: pyrB (HCD_06425).
Step 3: N-Carbamoyl-L-aspartate => (S)-Dihydroorotate. (S)-Dihydroorotate + H2O <=> N-Carbamoyl-L-aspartate (R01993, EC 3.5.2.3). Catalysed by dihydroorotase: HCD_01350, HCD_02385.
Step 4: (S)-Dihydroorotate => Orotate. (S)-Dihydroorotate + Quinone <=> Orotate + Hydroquinone (R01868, EC 1.3.5.2). Catalysed by dihydroorotate dehydrogenase: HCD_06025.
Step 5: Orotate + 5-Phospho-alpha-D-ribose 1-diphosphate => Orotidine 5'-phosphate. Orotidine 5'-phosphate + Diphosphate <=> Orotate + 5-Phospho-alpha-D-ribose 1-diphosphate (R01870, EC 2.4.2.10). Catalysed by orotate phosphoribosyltransferase: pyrE (HCD_00395).
Step 6: Orotidine 5'-phosphate => UMP. Orotidine 5'-phosphate <=> UMP + CO2 (R00965, EC 4.1.1.23). Catalysed by orotidine-5'-phosphate decarboxylase: HCD_00025.

## NAD biosynthesis, aspartate => quinolinate => NAD (module M00115, partly present)
Step 1: L-Aspartate => Iminoaspartate. Reaction R00481 or R07410 or R07407. No gene is listed for this step.
Step 2: Iminoaspartate => Quinolinate. Quinolinate + 2 H2O + Orthophosphate <=> Iminoaspartate + Glycerone phosphate (R04292, EC 2.5.1.72). Catalysed by quinolinate synthase: HCD_04215.
Step 3: Quinolinate => Nicotinate D-ribonucleotide. Nicotinate D-ribonucleotide + Diphosphate + CO2 <=> Quinolinate + 5-Phospho-alpha-D-ribose 1-diphosphate (R03348, EC 2.4.2.19). Catalysed by nicotinate-nucleotide pyrophosphorylase (carboxylating): HCD_04220.
Step 4: Nicotinate D-ribonucleotide => Deamino-NAD+. ATP + Nicotinate D-ribonucleotide <=> Diphosphate + Deamino-NAD+ (R03005, EC 2.7.7.18). Catalysed by nicotinate-nucleotide adenylyltransferase: HCD_04880.
Step 5: Deamino-NAD+ => NAD+. ATP + Deamino-NAD+ + Ammonia <=> AMP + Diphosphate + NAD+ (R00189, EC 6.3.1.5). Catalysed by NAD+ synthase: HCD_02140.

## Pantothenate biosynthesis, valine/L-aspartate => pantothenate (module M00119, partly present)
Step 1: L-Valine <=> 3-Methyl-2-oxobutanoic acid. L-Valine + 2-Oxoglutarate <=> 3-Methyl-2-oxobutanoic acid + L-Glutamate (R01214, EC 2.6.1.42). Catalysed by branched-chain amino acid aminotransferase: HCD_04675.
Step 2: 3-Methyl-2-oxobutanoic acid => 2-Dehydropantoate. 5,10-Methylenetetrahydrofolate + 3-Methyl-2-oxobutanoic acid + H2O <=> Tetrahydrofolate + 2-Dehydropantoate (R01226, EC 2.1.2.11). Catalysed by 3-methyl-2-oxobutanoate hydroxymethyltransferase: panB (HCD_08120).
Step 3: 2-Dehydropantoate => (R)-Pantoate. Reaction R02472. No gene is listed for this step.
Step 4: New starting compound: L-Aspartate => beta-Alanine. L-Aspartate <=> beta-Alanine + CO2 (R00489, EC 4.1.1.11). Catalysed by aspartate 1-decarboxylase: HCD_00110.
Step 5: (R)-Pantoate + beta-Alanine => Pantothenate. ATP + (R)-Pantoate + beta-Alanine <=> AMP + Diphosphate + Pantothenate (R02473, EC 6.3.2.1). Catalysed by pantoate--beta-alanine ligase: panC (HCD_00030).

## C1-unit interconversion, prokaryotes (module M00140, partly present)
Step 1: Tetrahydrofolate => 5,10-Methylenetetrahydrofolate. 5,10-Methylenetetrahydrofolate + Glycine + H2O <=> Tetrahydrofolate + L-Serine (R00945, EC 2.1.2.1). Catalysed by glycine hydroxymethyltransferase: HCD_03015.
Step 2: 5,10-Methylenetetrahydrofolate <=> 5,10-Methenyltetrahydrofolate. 5,10-Methylenetetrahydrofolate + NADP+ <=> 5,10-Methenyltetrahydrofolate + NADPH (R01220, EC 1.5.1.5). Catalysed by methylenetetrahydrofolate dehydrogenase (NADP+) / methenyltetrahydrofolate cyclohydrolase: HCD_01375.
Step 3: 5,10-Methenyltetrahydrofolate <=> 10-Formyltetrahydrofolate. 5,10-Methenyltetrahydrofolate + H2O <=> 10-Formyltetrahydrofolate + H+ (R01655, EC 3.5.4.9). Catalysed by methylenetetrahydrofolate dehydrogenase (NADP+) / methenyltetrahydrofolate cyclohydrolase: HCD_01375.
Step 4: 10-Formyltetrahydrofolate => Tetrahydrofolate. Reaction R00943. No gene is listed for this step.

## Further reactions
  4-Amino-2-methyl-5-(phosphooxymethyl)pyrimidine => 4-Amino-5-hydroxymethyl-2-methylpyrimidine diphosphate. ATP + 4-Amino-2-methyl-5-(phosphooxymethyl)pyrimidine <=> ADP + 4-Amino-5-hydroxymethyl-2-methylpyrimidine diphosphate (R04509, EC 2.7.4.7). Catalysed by hydroxymethylpyrimidine/phosphomethylpyrimidine kinase: HCD_01705.
  4-Amino-5-hydroxymethyl-2-methylpyrimidine diphosphate + 2-(2-Carboxy-4-methylthiazol-5-yl)ethyl phosphate => Thiamin monophosphate. 4-Amino-5-hydroxymethyl-2-methylpyrimidine diphosphate + 2-(2-Carboxy-4-methylthiazol-5-yl)ethyl phosphate <=> Thiamin monophosphate + Diphosphate + CO2 (R10712, EC 2.5.1.3). Catalysed by thiamine-phosphate pyrophosphorylase: thiE (HCD_01700).
  Demethylmenaquinol => Menaquinol. Demethylmenaquinol + S-Adenosyl-L-methionine <=> Menaquinol + S-Adenosyl-L-homocysteine (R09736, EC 2.1.1.163). Catalysed by demethylmenaquinone methyltransferase / 2-methoxy-6-polyprenyl-1,4-benzoquinol methylase: ubiE (HCD_04355).
  4-Hydroxybenzoate + all-trans-Polyprenyl diphosphate => 4-Hydroxy-3-polyprenylbenzoate. all-trans-Polyprenyl diphosphate + 4-Hydroxybenzoate <=> 4-Hydroxy-3-polyprenylbenzoate + Diphosphate (R05000, EC 2.5.1.39). Catalysed by 4-hydroxybenzoate polyprenyltransferase: ubiA (HCD_04195).
  4-Hydroxy-3-polyprenylbenzoate => 2-Polyprenylphenol. 2-Polyprenylphenol + CO2 <=> 4-Hydroxy-3-polyprenylbenzoate (R04985, EC 4.1.1.98). Catalysed by 4-hydroxy-3-polyprenylbenzoate decarboxylase: HCD_02675; flavin prenyltransferase: HCD_04320.
  2-Methoxy-6-all-trans-polyprenyl-1,4-benzoquinol => 5-Methoxy-2-methyl-3-(all-trans-polyprenyl)benzene-1,4-diol. S-Adenosyl-L-methionine + 2-Methoxy-6-all-trans-polyprenyl-1,4-benzoquinol <=> S-Adenosyl-L-homocysteine + 5-Methoxy-2-methyl-3-(all-trans-polyprenyl)benzene-1,4-diol (R09737, EC 2.1.1.201). Catalysed by demethylmenaquinone methyltransferase / 2-methoxy-6-polyprenyl-1,4-benzoquinol methylase: ubiE.
  Coproporphyrin III => Fe-coproporphyrin III. Fe-coproporphyrin III + 2 H+ <=> Coproporphyrin III + Fe2+ (R11329, EC 4.99.1.9). Catalysed by protoporphyrin/coproporphyrin ferrochelatase: hemH.
  7,8-Dihydroneopterin => 6-(Hydroxymethyl)-7,8-dihydropterin. 7,8-Dihydroneopterin <=> Glycolaldehyde + 6-(Hydroxymethyl)-7,8-dihydropterin (R03504, EC 4.1.2.25). Catalysed by 7,8-dihydroneopterin aldolase/epimerase/oxygenase: HCD_04510.
  6-(Hydroxymethyl)-7,8-dihydropterin => Dihydropteroate. 6-(Hydroxymethyl)-7,8-dihydropterin + 4-Aminobenzoate <=> Dihydropteroate + H2O (R03066, EC 2.5.1.15). Catalysed by dihydropteroate synthase: HCD_07735.
  6-Hydroxymethyl-7,8-dihydropterin diphosphate => Dihydropteroate. 6-Hydroxymethyl-7,8-dihydropterin diphosphate + 4-Aminobenzoate <=> Diphosphate + Dihydropteroate (R03067, EC 2.5.1.15). Catalysed by dihydropteroate synthase: HCD_07735.
  Dihydropteroate => Dihydrofolate. ATP + Dihydropteroate + L-Glutamate <=> ADP + Orthophosphate + Dihydrofolate (R02237, EC 6.3.2.12, 6.3.2.17). Catalysed by dihydrofolate synthase / folylpolyglutamate synthase: HCD_03850.
  D-Glucose 1-phosphate => UDP-glucose. UTP + D-Glucose 1-phosphate <=> Diphosphate + UDP-glucose (R00289, EC 2.7.7.9). Catalysed by UTP--glucose-1-phosphate uridylyltransferase: HCD_06765.
  O-Phospho-4-hydroxy-L-threonine => 2-Amino-3-oxo-4-phosphonooxybutyrate. O-Phospho-4-hydroxy-L-threonine + NAD+ <=> 2-Amino-3-oxo-4-phosphonooxybutyrate + NADH + H+ (R05681, EC 1.1.1.262). Catalysed by 4-hydroxythreonine-4-phosphate dehydrogenase: pdxA (HCD_03655).
  2-Amino-3-oxo-4-phosphonooxybutyrate => 3-Amino-2-oxopropyl phosphate. 2-Amino-3-oxo-4-phosphonooxybutyrate <=> 3-Amino-2-oxopropyl phosphate + CO2 (R07406, EC 1.1.1.262). Catalysed by 4-hydroxythreonine-4-phosphate dehydrogenase: pdxA.
  3-Amino-2-oxopropyl phosphate => Pyridoxine phosphate. 3-Amino-2-oxopropyl phosphate + 1-Deoxy-D-xylulose 5-phosphate <=> Pyridoxine phosphate + Orthophosphate + 2 H2O (R05838, EC 2.6.99.2). Catalysed by pyridoxine 5-phosphate synthase: HCD_03660.
  Thiamine => Thiamin diphosphate. ATP + Thiamine <=> AMP + Thiamin diphosphate (R00619, EC 2.7.6.2). Catalysed by thiamine pyrophosphokinase: HCD_00495.
  6-Amino-6-deoxyfutalosine => Futalosine. 6-Amino-6-deoxyfutalosine + H2O <=> Futalosine + Ammonia (R10695, EC 3.5.4.40). Catalysed by aminodeoxyfutalosine deaminase: HCD_02380.
  8-Amino-7-(carboxyamino)nonanoate => Dethiobiotin. 8-Amino-7-(carboxyamino)nonanoate + ATP <=> Dethiobiotin + ADP + Orthophosphate (R12934, EC 6.3.3.3). Catalysed by dethiobiotin synthetase: HCD_00130.
  Chorismate => 4-Amino-4-deoxychorismate. Chorismate + L-Glutamine <=> 4-Amino-4-deoxychorismate + L-Glutamate (R01716, EC 2.6.1.85). Catalysed by para-aminobenzoate synthetase / 4-amino-4-deoxychorismate lyase: HCD_07065.
  4-Amino-4-deoxychorismate => 4-Aminobenzoate. 4-Amino-4-deoxychorismate <=> 4-Aminobenzoate + Pyruvate (R05553, EC 4.1.3.38). Catalysed by para-aminobenzoate synthetase / 4-amino-4-deoxychorismate lyase: HCD_07065.
  GTP => 7,8-Dihydroneopterin 3'-triphosphate. GTP + H2O <=> 7,8-Dihydroneopterin 3'-triphosphate + Formate (R00424, EC 3.5.4.16). Catalysed by GTP cyclohydrolase IA: folE (HCD_05910); GTP cyclohydrolase I: HCD_06500.
  7,8-Dihydroneopterin 3'-triphosphate => 6-Pyruvoyltetrahydropterin. 7,8-Dihydroneopterin 3'-triphosphate <=> 6-Pyruvoyltetrahydropterin + Triphosphate (R04286, EC 4.2.3.12). Catalysed by 6-pyruvoyltetrahydropterin/6-carboxytetrahydropterin synthase: HCD_05930.
  4-Methyl-5-(2-phosphooxyethyl)thiazole + 4-Amino-5-hydroxymethyl-2-methylpyrimidine diphosphate => Thiamin monophosphate. 4-Amino-5-hydroxymethyl-2-methylpyrimidine diphosphate + 4-Methyl-5-(2-phosphooxyethyl)thiazole <=> Diphosphate + Thiamin monophosphate (R03223, EC 2.5.1.3). Catalysed by thiamine-phosphate pyrophosphorylase: thiE.
  NAD+ => NADP+. ATP + NAD+ <=> ADP + NADP+ (R00104, EC 2.7.1.23). Catalysed by NAD+ kinase: HCD_04730.
  Tetrahydrofolate <=> THF-L-glutamate. ATP + Tetrahydrofolate + L-Glutamate <=> ADP + Orthophosphate + THF-L-glutamate (R00942, EC 6.3.2.17). Catalysed by dihydrofolate synthase / folylpolyglutamate synthase: HCD_03850.
  Thiamine => 5-(2-Hydroxyethyl)-4-methylthiazole + 4-Amino-5-hydroxymethyl-2-methylpyrimidine. Thiamine + H2O <=> 4-Amino-5-hydroxymethyl-2-methylpyrimidine + 5-(2-Hydroxyethyl)-4-methylthiazole + H+ (R02133, EC 3.5.99.2). Catalysed by thiaminase (transcriptional activator TenA): HCD_00505.
  4-Amino-5-hydroxymethyl-2-methylpyrimidine => 4-Amino-2-methyl-5-(phosphooxymethyl)pyrimidine. ATP + 4-Amino-5-hydroxymethyl-2-methylpyrimidine <=> ADP + 4-Amino-2-methyl-5-(phosphooxymethyl)pyrimidine (R03471, EC 2.7.1.49). Catalysed by hydroxymethylpyrimidine/phosphomethylpyrimidine kinase: HCD_01705.
  5-(2-Hydroxyethyl)-4-methylthiazole => 4-Methyl-5-(2-phosphooxyethyl)thiazole. ATP + 5-(2-Hydroxyethyl)-4-methylthiazole <=> ADP + 4-Methyl-5-(2-phosphooxyethyl)thiazole (R04448, EC 2.7.1.50). Catalysed by hydroxyethylthiazole kinase: HCD_01710.
  L-Methionine => S-Adenosyl-L-methionine. Orthophosphate + Diphosphate + S-Adenosyl-L-methionine <=> ATP + L-Methionine + H2O (R00177, EC 2.5.1.6). Catalysed by S-adenosylmethionine synthetase: HCD_00280.
  L-Cysteine => [Enzyme]-S-sulfanylcysteine. [Enzyme]-cysteine + L-Cysteine <=> [Enzyme]-S-sulfanylcysteine + L-Alanine (R07460, EC 2.8.1.7). Catalysed by cysteine desulfurase: HCD_08260.
  THF-polyglutamate <=> THF-polyglutamate. ATP + THF-polyglutamate(n) + L-Glutamate <=> ADP + Orthophosphate + THF-polyglutamate(n+1) (R04241, EC 6.3.2.17). Catalysed by dihydrofolate synthase / folylpolyglutamate synthase: HCD_03850.

## Other genes on the map
  HCD_06145: 2-amino-4-hydroxy-6-hydroxymethyldihydropteridine pyrophosphokinase [K00950; EC 2.7.6.3]

## Modules complete in this genome
  Adenine ribonucleotide biosynthesis, IMP => ADP,ATP (M00049)
  Pyrimidine ribonucleotide biosynthesis, UMP => UDP/UTP,CDP/CTP (M00052)
  Coenzyme A biosynthesis, pantothenate => CoA (M00120)
  Heme biosynthesis, plants and bacteria, glutamate => heme (M00121)
  Biotin biosynthesis, pimeloyl-ACP/CoA => biotin (M00123)
  Molybdenum cofactor biosynthesis, GTP => molybdenum cofactor (M00880)
  Menaquinone biosynthesis, modified futalosine pathway (M00931)
